Pathway: Microbial metabolism in diverse environments - Helicobacter pylori oki898
KEGG pathway hpyj01120
Organism: Helicobacter pylori oki898 (Prokaryotes > Bacteria > Campylobacterota > Helicobacter)
Derived from the reference map by orthology, which does not show that the pathway is active here.
Only part of this genome's gene assignments is listed here.
Class: Pathway map

## Pentose phosphate pathway, non-oxidative phase, fructose-6P => ribose-5P (module M00007, complete in this genome)
Step 1: D-Fructose 6-phosphate + D-Glyceraldehyde 3-phosphate <=> D-Erythrose 4-phosphate + D-Xylulose 5-phosphate (R01067, EC 2.2.1.1). Catalysed by transketolase: HPOKI898_02100.
Step 2: D-Erythrose 4-phosphate + D-Fructose 6-phosphate <=> Sedoheptulose 7-phosphate + D-Glyceraldehyde 3-phosphate. Sedoheptulose 7-phosphate + D-Glyceraldehyde 3-phosphate <=> D-Erythrose 4-phosphate + D-Fructose 6-phosphate (R08575, EC 2.2.1.2). Catalysed by transaldolase: HPOKI898_07570.
Step 3: Sedoheptulose 7-phosphate + D-Glyceraldehyde 3-phosphate <=> D-Ribose 5-phosphate + D-Xylulose 5-phosphate (R01641, EC 2.2.1.1). Catalysed by transketolase: HPOKI898_02100.
Step 4: D-Xylulose 5-phosphate <=> D-Ribulose 5-phosphate. D-Ribulose 5-phosphate <=> D-Xylulose 5-phosphate (R01529, EC 5.1.3.1). Catalysed by ribulose-phosphate 3-epimerase: HPOKI898_07870.
Step 5: D-Ribulose 5-phosphate <=> D-Ribose 5-phosphate. D-Ribose 5-phosphate <=> D-Ribulose 5-phosphate (R01056, EC 5.3.1.6). Catalysed by ribose 5-phosphate isomerase B: HPOKI898_04145.

## Entner-Doudoroff pathway, glucose-6P => glyceraldehyde-3P + pyruvate (module M00008, complete in this genome)
Step 1: beta-D-Glucose 6-phosphate <=> D-Glucono-1,5-lactone 6-phosphate. beta-D-Glucose 6-phosphate + NADP+ <=> D-Glucono-1,5-lactone 6-phosphate + NADPH + H+ (R02736, EC 1.1.1.363, 1.1.1.49). Catalysed by glucose-6-phosphate 1-dehydrogenase: HPOKI898_05790.
Step 2: D-Glucono-1,5-lactone 6-phosphate <=> 6-Phospho-D-gluconate. D-Glucono-1,5-lactone 6-phosphate + H2O <=> 6-Phospho-D-gluconate (R02035, EC 3.1.1.31). Catalysed by 6-phosphogluconolactonase: HPOKI898_05795.
Step 3: 6-Phospho-D-gluconate <=> 2-Dehydro-3-deoxy-6-phospho-D-gluconate. 6-Phospho-D-gluconate <=> 2-Dehydro-3-deoxy-6-phospho-D-gluconate + H2O (R02036, EC 4.2.1.12). Catalysed by phosphogluconate dehydratase: HPOKI898_05785.
Step 4: 2-Dehydro-3-deoxy-6-phospho-D-gluconate <=> D-Glyceraldehyde 3-phosphate + Pyruvate (R05605, EC 4.1.2.14). Catalysed by 2-dehydro-3-deoxyphosphogluconate aldolase / (4S)-4-hydroxy-2-oxoglutarate aldolase: HPOKI898_05780.

## Phosphate acetyltransferase-acetate kinase pathway, acetyl-CoA => acetate (module M00579, complete in this genome)
Step 1: Acetyl-CoA <=> Acetyl phosphate. Acetyl-CoA + Orthophosphate <=> CoA + Acetyl phosphate (R00230, EC 2.3.1.8). Catalysed by phosphate acetyltransferase: HPOKI898_04740.
Step 2: Acetyl phosphate <=> Acetate. ATP + Acetate <=> ADP + Acetyl phosphate (R00315, EC 2.7.2.1). Catalysed by acetate kinase: HPOKI898_04735.

## Reductive pentose phosphate cycle (Calvin cycle) (module M00165, partly present)
Step 1: CO2 + D-Ribulose 1,5-bisphosphate <=> 3-Phospho-D-glycerate. Reaction R00024.
Step 2: 3-Phospho-D-glycerate <=> 3-Phospho-D-glyceroyl phosphate. ATP + 3-Phospho-D-glycerate <=> ADP + 3-Phospho-D-glyceroyl phosphate (R01512, EC 2.7.2.3). Catalysed by phosphoglycerate kinase: pgk (HPOKI898_07115).
Step 3: 3-Phospho-D-glyceroyl phosphate <=> D-Glyceraldehyde 3-phosphate. D-Glyceraldehyde 3-phosphate + Orthophosphate + NAD+ <=> 3-Phospho-D-glyceroyl phosphate + NADH + H+ (R01061, EC 1.2.1.12). Catalysed by glyceraldehyde 3-phosphate dehydrogenase (phosphorylating): HPOKI898_04810, HPOKI898_07120.
Step 4: D-Glyceraldehyde 3-phosphate <=> Glycerone phosphate (R01015, EC 5.3.1.1). Catalysed by triosephosphate isomerase (TIM): HPOKI898_01270.
Step 5: D-Glyceraldehyde 3-phosphate + Glycerone phosphate <=> D-Fructose 1,6-bisphosphate. D-Fructose 1,6-bisphosphate <=> Glycerone phosphate + D-Glyceraldehyde 3-phosphate (R01068, EC 4.1.2.13). Catalysed by fructose-bisphosphate aldolase, class II: HPOKI898_01195.
Step 6: D-Fructose 1,6-bisphosphate <=> D-Fructose 6-phosphate. D-Fructose 1,6-bisphosphate + H2O <=> D-Fructose 6-phosphate + Orthophosphate (R00762, EC 3.1.3.11). Catalysed by fructose-1,6-bisphosphatase I: HPOKI898_07875.
Step 7: D-Fructose 6-phosphate + D-Glyceraldehyde 3-phosphate <=> D-Erythrose 4-phosphate + D-Xylulose 5-phosphate. Reaction R01067 (HPOKI898_02100), as in step 1 of module M00007.
Step 8: D-Erythrose 4-phosphate + Glycerone phosphate <=> Sedoheptulose 1,7-bisphosphate. Sedoheptulose 1,7-bisphosphate <=> Glycerone phosphate + D-Erythrose 4-phosphate (R01829, EC 4.1.2.13). Catalysed by fructose-bisphosphate aldolase, class II: HPOKI898_01195.
Step 9: From the product of step 7: D-Erythrose 4-phosphate + D-Fructose 6-phosphate <=> Sedoheptulose 7-phosphate + D-Glyceraldehyde 3-phosphate. Reaction R08575 (HPOKI898_07570), as in step 2 of module M00007.
Step 10: From the product of step 8: Sedoheptulose 1,7-bisphosphate <=> Sedoheptulose 7-phosphate. Reaction R01845.
Step 11: Sedoheptulose 7-phosphate + D-Glyceraldehyde 3-phosphate <=> D-Ribose 5-phosphate + D-Xylulose 5-phosphate. Reaction R01641 (HPOKI898_02100), as in step 3 of module M00007.
Step 12: D-Ribose 5-phosphate <=> D-Ribulose 5-phosphate. Reaction R01056 (HPOKI898_04145), as in step 5 of module M00007.
Step 13: From the product of step 11: D-Xylulose 5-phosphate <=> D-Ribulose 5-phosphate. Reaction R01529 (HPOKI898_07870), as in step 4 of module M00007.
Step 14: D-Ribulose 5-phosphate <=> D-Ribulose 1,5-bisphosphate. Reaction R01523.

## Pentose phosphate pathway (Pentose phosphate cycle) (module M00004, partly present)
Step 1: beta-D-Glucose 6-phosphate <=> D-Glucono-1,5-lactone 6-phosphate. Reaction R02736 (HPOKI898_05790), as in step 1 of module M00008. Alternatively: beta-D-Glucose 6-phosphate + NAD+ <=> D-Glucono-1,5-lactone 6-phosphate + NADH + H+ (R10907, EC 1.1.1.363). Catalysed by glucose-6-phosphate 1-dehydrogenase: HPOKI898_05790.
Step 2: D-Glucono-1,5-lactone 6-phosphate <=> 6-Phospho-D-gluconate. Reaction R02035 (HPOKI898_05795), as in step 2 of module M00008.
Step 3: 6-Phospho-D-gluconate <=> D-Ribulose 5-phosphate. Reaction R01528 or R10221.
Step 4: D-Ribulose 5-phosphate <=> D-Xylulose 5-phosphate. Reaction R01529 (HPOKI898_07870), as in step 4 of module M00007.
Step 5: From the product of step 3: D-Ribulose 5-phosphate <=> D-Ribose 5-phosphate. Reaction R01056 (HPOKI898_04145), as in step 5 of module M00007.
Step 6: D-Ribose 5-phosphate + D-Xylulose 5-phosphate <=> Sedoheptulose 7-phosphate + D-Glyceraldehyde 3-phosphate. Reaction R01641 (HPOKI898_02100), as in step 3 of module M00007.
Step 7: Sedoheptulose 7-phosphate + D-Glyceraldehyde 3-phosphate <=> D-Erythrose 4-phosphate + D-Fructose 6-phosphate. Reaction R08575 (HPOKI898_07570), as in step 2 of module M00007.
Step 8: D-Erythrose 4-phosphate + D-Xylulose 5-phosphate <=> D-Fructose 6-phosphate + D-Glyceraldehyde 3-phosphate. Reaction R01067 (HPOKI898_02100), as in step 1 of module M00007.
Step 9: D-Fructose 6-phosphate <=> alpha-D-Glucose 6-phosphate. alpha-D-Glucose 6-phosphate <=> D-Fructose 6-phosphate (R13199, EC 5.3.1.9). Catalysed by glucose-6-phosphate isomerase: HPOKI898_06155.
Step 10: alpha-D-Glucose 6-phosphate <=> beta-D-Glucose 6-phosphate (R02739, EC 5.3.1.9). Catalysed by glucose-6-phosphate isomerase: HPOKI898_06155.

## Reductive citrate cycle (Arnon-Buchanan cycle) (module M00173, partly present)
Step 1: Acetyl-CoA <=> Pyruvate. 2 Reduced ferredoxin + Acetyl-CoA + CO2 + 2 H+ <=> 2 Oxidized ferredoxin + Pyruvate + CoA (R01196, EC 1.2.7.1, 1.2.7.11). Catalysed by pyruvate ferredoxin oxidoreductase delta subunit: porD (HPOKI898_05840); 2-oxoglutarate/2-oxoacid ferredoxin oxidoreductase subunit alpha: HPOKI898_04065; 2-oxoglutarate/2-oxoacid ferredoxin oxidoreductase subunit beta: HPOKI898_04060. Alternatively: Pyruvate + CoA + Oxidized flavodoxin <=> Acetyl-CoA + CO2 + Reduced flavodoxin (R10866, EC 1.2.8.1). Catalysed by pyruvate synthase (flavodoxin) subunit A: porA (HPOKI898_05845); pyruvate synthase (flavodoxin) subunit B: HPOKI898_05850; pyruvate synthase (flavodoxin) subunit C: porC (HPOKI898_05835); pyruvate synthase (flavodoxin) subunit D: porD.
Step 2: Pyruvate <=> Phosphoenolpyruvate. ATP + Pyruvate + H2O <=> AMP + Phosphoenolpyruvate + Orthophosphate (R00199, EC 2.7.9.2). Catalysed by pyruvate, water dikinase: HPOKI898_00905.
Step 3: Phosphoenolpyruvate <=> Oxaloacetate. Reaction R00345.
Step 4: Oxaloacetate <=> (S)-Malate. Reaction R00342.
Step 5: (S)-Malate <=> Fumarate. (S)-Malate <=> Fumarate + H2O (R01082, EC 4.2.1.2). Catalysed by fumarate hydratase, class II: fumC (HPOKI898_07015).
Step 6: Fumarate <=> Succinate. Quinone + Succinate <=> Hydroquinone + Fumarate (R02164, EC 1.3.5.1). Catalysed by succinate dehydrogenase flavoprotein subunit: HPOKI898_01260; succinate dehydrogenase iron-sulfur subunit: frdB (HPOKI898_01255); succinate dehydrogenase subunit C: HPOKI898_01265.
Step 7: Succinate <=> Succinyl-CoA. Reaction R00405.
Step 8: Succinyl-CoA <=> 2-Oxoglutarate. 2 Reduced ferredoxin + Succinyl-CoA + CO2 + 2 H+ <=> 2 Oxidized ferredoxin + 2-Oxoglutarate + CoA (R01197, EC 1.2.7.11, 1.2.7.3). Catalysed by 2-oxoglutarate/2-oxoacid ferredoxin oxidoreductase subunit alpha: HPOKI898_04065; 2-oxoglutarate/2-oxoacid ferredoxin oxidoreductase subunit beta: HPOKI898_04060; 2-oxoglutarate ferredoxin oxidoreductase subunit delta: HPOKI898_04070; 2-oxoglutarate ferredoxin oxidoreductase subunit gamma: oorC (HPOKI898_04055).
Step 9: 2-Oxoglutarate <=> Isocitrate. Isocitrate + NADP+ <=> 2-Oxoglutarate + CO2 + NADPH + H+ (R00267, EC 1.1.1.42). Catalysed by isocitrate dehydrogenase: HPOKI898_00175.
Step 10: Isocitrate <=> cis-Aconitate. Isocitrate <=> cis-Aconitate + H2O (R01900, EC 4.2.1.3). Catalysed by aconitate hydratase 2 / 2-methylisocitrate dehydratase: HPOKI898_03140.
Step 11: cis-Aconitate <=> Citrate. Citrate <=> cis-Aconitate + H2O (R01325, EC 4.2.1.3). Catalysed by aconitate hydratase 2 / 2-methylisocitrate dehydratase: HPOKI898_03140.
Step 12: Citrate <=> (3S)-Citryl-CoA. Reaction R01322.
Step 13: (3S)-Citryl-CoA <=> Oxaloacetate + Acetyl-CoA. Reaction R00354.

## Further reactions
  Acetyl-CoA <=> Malonyl-CoA. ATP + Acetyl-CoA + HCO3- <=> ADP + Orthophosphate + Malonyl-CoA (R00742, EC 6.4.1.2). Catalysed by acetyl-CoA carboxylase carboxyl transferase subunit alpha: HPOKI898_04235; acetyl-CoA carboxylase carboxyl transferase subunit beta: HPOKI898_04990; acetyl-CoA carboxylase biotin carboxyl carrier protein: HPOKI898_05690.
  Acetoacetyl-CoA <=> Acetyl-CoA. 2 Acetyl-CoA <=> CoA + Acetoacetyl-CoA (R00238, EC 2.3.1.9). Catalysed by acetyl-CoA C-acetyltransferase: HPOKI898_03585.
  2-Hydroxymuconate <=> gamma-Oxalocrotonate (R03966, EC 5.3.2.6). Catalysed by 4-oxalocrotonate tautomerase: HPOKI898_04825.
  2-Hydroxy-5-methyl-cis,cis-muconate <=> 2-Oxo-5-methyl-cis-muconate (R05389, EC 5.3.2.6). Catalysed by 4-oxalocrotonate tautomerase: HPOKI898_04825.
  Oxaloacetate + Acetyl-CoA <=> Citrate. Citrate + CoA <=> Acetyl-CoA + H2O + Oxaloacetate (R00351, EC 2.3.3.1). Catalysed by citrate synthase: gltA (HPOKI898_00170).
  Isocitrate <=> Oxalosuccinate. Isocitrate + NADP+ <=> Oxalosuccinate + NADPH + H+ (R01899, EC 1.1.1.42). Catalysed by isocitrate dehydrogenase: HPOKI898_00175.
  Oxalosuccinate <=> 2-Oxoglutarate. Oxalosuccinate <=> 2-Oxoglutarate + CO2 (R00268, EC 1.1.1.42). Catalysed by isocitrate dehydrogenase: HPOKI898_00175.
  2-Oxoglutarate <=> L-Glutamate. L-Glutamate + NADP+ + H2O <=> 2-Oxoglutarate + Ammonia + NADPH + H+ (R00248, EC 1.4.1.4). Catalysed by glutamate dehydrogenase (NADP+): HPOKI898_05645.
  Glycine <=> L-Serine. 5,10-Methylenetetrahydrofolate + Glycine + H2O <=> Tetrahydrofolate + L-Serine (R00945, EC 2.1.2.1). Catalysed by glycine hydroxymethyltransferase: HPOKI898_01230.
  2-Phospho-D-glycerate <=> Phosphoenolpyruvate. 2-Phospho-D-glycerate <=> Phosphoenolpyruvate + H2O (R00658, EC 4.2.1.11). Catalysed by enolase 1/2/3: eno (HPOKI898_01080).
  Acetate <=> Acetyl-CoA. ATP + Acetate + CoA <=> AMP + Diphosphate + Acetyl-CoA (R00235, EC 6.2.1.1). Catalysed by acetyl-CoA synthetase: HPOKI898_02320.
  10-Formyltetrahydrofolate <=> 5,10-Methenyltetrahydrofolate. 5,10-Methenyltetrahydrofolate + H2O <=> 10-Formyltetrahydrofolate + H+ (R01655, EC 3.5.4.9). Catalysed by methylenetetrahydrofolate dehydrogenase (NADP+) / methenyltetrahydrofolate cyclohydrolase: HPOKI898_04130.
  5,10-Methenyltetrahydrofolate <=> 5,10-Methylenetetrahydrofolate. 5,10-Methylenetetrahydrofolate + NADP+ <=> 5,10-Methenyltetrahydrofolate + NADPH (R01220, EC 1.5.1.5). Catalysed by methylenetetrahydrofolate dehydrogenase (NADP+) / methenyltetrahydrofolate cyclohydrolase: HPOKI898_04130.
  L-Aspartate <=> 4-Phospho-L-aspartate. ATP + L-Aspartate <=> ADP + 4-Phospho-L-aspartate (R00480, EC 2.7.2.4). Catalysed by aspartate kinase: HPOKI898_06525.
  4-Phospho-L-aspartate <=> L-Aspartate 4-semialdehyde. L-Aspartate 4-semialdehyde + Orthophosphate + NADP+ <=> 4-Phospho-L-aspartate + NADPH + H+ (R02291, EC 1.2.1.11). Catalysed by aspartate-semialdehyde dehydrogenase: HPOKI898_06275.
  (Z)-But-2-ene-1,2,3-tricarboxylate <=> (2S,3R)-3-Hydroxybutane-1,2,3-tricarboxylate. (2S,3R)-3-Hydroxybutane-1,2,3-tricarboxylate <=> (Z)-But-2-ene-1,2,3-tricarboxylate + H2O (R04425, EC 4.2.1.99). Catalysed by aconitate hydratase 2 / 2-methylisocitrate dehydratase: HPOKI898_03140.
  (S)-Malate <=> Oxaloacetate. (S)-Malate + Quinone <=> Oxaloacetate + Hydroquinone (R00361, EC 1.1.5.4). Catalysed by malate dehydrogenase (quinone): HPOKI898_00725.
  Glycolate <=> Glyoxylate. Glycolate + Oxygen <=> Glyoxylate + Hydrogen peroxide (R00475, EC 1.1.3.15). Catalysed by glycolate dehydrogenase FAD-linked subunit: HPOKI898_04500.
  Glycolate <=> Glyoxylate. Glycolate + Acceptor <=> Glyoxylate + Reduced acceptor (R00476, EC 1.1.99.14). Catalysed by glycolate dehydrogenase FAD-linked subunit: HPOKI898_04500.
  L-Glutamate <=> L-Glutamyl-tRNA(Glu). tRNA(Glu) + L-Glutamate + ATP <=> L-Glutamyl-tRNA(Glu) + Diphosphate + AMP (R05578, EC 6.1.1.17). Catalysed by glutamyl-tRNA synthetase: HPOKI898_02575, HPOKI898_03795.
  L-Glutamyl-tRNA(Glu) <=> (S)-4-Amino-5-oxopentanoate. L-Glutamyl-tRNA(Glu) + NADPH + H+ <=> (S)-4-Amino-5-oxopentanoate + tRNA(Glu) + NADP+ (R04109, EC 1.2.1.70). Catalysed by glutamyl-tRNA reductase: HPOKI898_01500.
  (S)-4-Amino-5-oxopentanoate <=> 5-Aminolevulinate. 5-Aminolevulinate <=> (S)-4-Amino-5-oxopentanoate (R02272, EC 5.4.3.8). Catalysed by glutamate-1-semialdehyde 2,1-aminomutase: HPOKI898_01835.
  5-Aminolevulinate <=> Porphobilinogen. 2 5-Aminolevulinate <=> Porphobilinogen + 2 H2O (R00036, EC 4.2.1.24). Catalysed by porphobilinogen synthase: HPOKI898_01130.
  Porphobilinogen <=> Hydroxymethylbilane. 4 Porphobilinogen + H2O <=> Hydroxymethylbilane + 4 Ammonia (R00084, EC 2.5.1.61). Catalysed by hydroxymethylbilane synthase: HPOKI898_01490.
  Hydroxymethylbilane <=> Uroporphyrinogen III. Hydroxymethylbilane <=> Uroporphyrinogen III + H2O (R03165, EC 4.2.1.75). Catalysed by uroporphyrinogen-III synthase: HPOKI898_06495.
  3-Phospho-D-glycerate <=> 3-Phosphonooxypyruvate. 3-Phospho-D-glycerate + NAD+ <=> 3-Phosphonooxypyruvate + NADH + H+ (R01513, EC 1.1.1.95). Catalysed by D-3-phosphoglycerate dehydrogenase / 2-oxoglutarate reductase: HPOKI898_05560.
  D-Ribose 5-phosphate <=> 5-Phospho-alpha-D-ribose 1-diphosphate. ATP + D-Ribose 5-phosphate <=> AMP + 5-Phospho-alpha-D-ribose 1-diphosphate (R01049, EC 2.7.6.1). Catalysed by ribose-phosphate pyrophosphokinase: HPOKI898_03340.
  L-Serine <=> O-Acetyl-L-serine. L-Serine + Acetyl-CoA <=> O-Acetyl-L-serine + CoA (R00586, EC 2.3.1.30). Catalysed by serine O-acetyltransferase: HPOKI898_06410.
  Hydrogen sulfide + O-Acetyl-L-serine <=> Acetate + L-Cysteine. O-Acetyl-L-serine + Hydrogen sulfide <=> L-Cysteine + Acetate (R00897, EC 2.5.1.47). Catalysed by cysteine synthase: HPOKI898_00840.
  L-Serine <=> 5,10-Methylenetetrahydromethanopterin. L-Serine + 5,6,7,8-Tetrahydromethanopterin <=> 5,10-Methylenetetrahydromethanopterin + Glycine + H2O (R09099, EC 2.1.2.1). Catalysed by glycine hydroxymethyltransferase: HPOKI898_01230.
  2-Phospho-D-glycerate <=> 3-Phospho-D-glycerate (R01518, EC 5.4.2.12). Catalysed by 2,3-bisphosphoglycerate-independent phosphoglycerate mutase: HPOKI898_05100.
  alpha-D-Glucose 6-phosphate <=> beta-D-Fructose 6-phosphate (R02740, EC 5.3.1.9). Catalysed by glucose-6-phosphate isomerase: HPOKI898_06155.
  4-Hydroxybenzoate <=> Phenol. 4-Hydroxybenzoate <=> Phenol + CO2 (R01238, EC 4.1.1.61). Catalysed by flavin prenyltransferase: HPOKI898_07475.
  L-Aspartate 4-semialdehyde <=> (2S,4S)-4-Hydroxy-2,3,4,5-tetrahydrodipicolinate. L-Aspartate 4-semialdehyde + Pyruvate <=> (2S,4S)-4-Hydroxy-2,3,4,5-tetrahydrodipicolinate + H2O (R10147, EC 4.3.3.7). Catalysed by 4-hydroxy-tetrahydrodipicolinate synthase: HPOKI898_02480.
  Urea <=> HCO3- + Ammonia. Urea + 2 H2O <=> HCO3- + 2 Ammonia (R13420, EC 3.5.1.5). Catalysed by urease subunit alpha: HPOKI898_00635; urease subunit gamma/beta: HPOKI898_00640.
  Ammonia <=> L-Glutamine. ATP + L-Glutamate + Ammonia <=> ADP + Orthophosphate + L-Glutamine (R00253, EC 6.3.1.2). Catalysed by glutamine synthetase: glnA (HPOKI898_04480).
  D-Glucose 1-phosphate <=> UDP-glucose. UTP + D-Glucose 1-phosphate <=> Diphosphate + UDP-glucose (R00289, EC 2.7.7.9). Catalysed by UTP--glucose-1-phosphate uridylyltransferase: HPOKI898_03780.
  O-Phospho-L-serine <=> L-Serine. O-Phospho-L-serine + H2O <=> L-Serine + Orthophosphate (R00582, EC 3.1.3.3). Catalysed by phosphoserine phosphatase: HPOKI898_03750.
  Ethanol <=> Acetaldehyde. Ethanol + NADP+ <=> Acetaldehyde + NADPH + H+ (R00746, EC 1.1.1.2). Catalysed by alcohol dehydrogenase (NADP+): HPOKI898_05805.
  D-Fructose 1-phosphate <=> Glycerone phosphate. D-Fructose 1-phosphate <=> Glycerone phosphate + D-Glyceraldehyde (R02568, EC 4.1.2.13). Catalysed by fructose-bisphosphate aldolase, class II: HPOKI898_01195.
  beta-D-Glucose <=> beta-D-Glucose 6-phosphate. ATP + beta-D-Glucose <=> ADP + beta-D-Glucose 6-phosphate (R01600, EC 2.7.1.2). Catalysed by glucokinase: HPOKI898_05800.
  alpha-D-Glucose <=> alpha-D-Glucose 6-phosphate. ATP + alpha-D-Glucose <=> ADP + alpha-D-Glucose 6-phosphate (R01786, EC 2.7.1.2). Catalysed by glucokinase: HPOKI898_05800.
  D-Glucose 1-phosphate <=> alpha-D-Glucose 6-phosphate (R00959, EC 5.4.2.2). Catalysed by phosphomannomutase / phosphoglucomutase: HPOKI898_06770.
  L-Homoserine <=> O-Phospho-L-homoserine. ATP + L-Homoserine <=> ADP + O-Phospho-L-homoserine (R01771, EC 2.7.1.39). Catalysed by homoserine kinase: HPOKI898_02295.
  O-Phospho-L-homoserine <=> L-Threonine. O-Phospho-L-homoserine + H2O <=> L-Threonine + Orthophosphate (R01466, EC 4.2.3.1). Catalysed by threonine synthase: HPOKI898_00795.
  L-Homoserine <=> L-Aspartate 4-semialdehyde. L-Homoserine + NAD+ <=> L-Aspartate 4-semialdehyde + NADH + H+ (R01773, EC 1.1.1.3). Catalysed by homoserine dehydrogenase: HPOKI898_02925.
  L-Homoserine <=> L-Aspartate 4-semialdehyde. L-Homoserine + NADP+ <=> L-Aspartate 4-semialdehyde + NADPH + H+ (R01775, EC 1.1.1.3). Catalysed by homoserine dehydrogenase: HPOKI898_02925.
  Trimethylamine N-oxide <=> Trimethylamine. Trimethylamine + 2 Ferricytochrome c + H2O <=> Trimethylamine N-oxide + 2 Ferrocytochrome c + 2 H+ (R02560, EC 1.7.2.3). Catalysed by trimethylamine-N-oxide reductase (cytochrome c): HPOKI898_05510.
  N-Succinyl-LL-2,6-diaminoheptanedioate <=> LL-2,6-Diaminoheptanedioate. N-Succinyl-LL-2,6-diaminoheptanedioate + H2O <=> Succinate + LL-2,6-Diaminoheptanedioate (R02734, EC 3.5.1.18). Catalysed by succinyl-diaminopimelate desuccinylase: HPOKI898_01360.
  LL-2,6-Diaminoheptanedioate <=> meso-2,6-Diaminoheptanedioate (R02735, EC 5.1.1.7). Catalysed by diaminopimelate epimerase: HPOKI898_04185.
  meso-2,6-Diaminoheptanedioate <=> L-Lysine. meso-2,6-Diaminoheptanedioate <=> L-Lysine + CO2 (R00451, EC 4.1.1.20). Catalysed by diaminopimelate decarboxylase: HPOKI898_01755.
  L-Fuculose 1-phosphate <=> (S)-Lactaldehyde + Glycerone phosphate. L-Fuculose 1-phosphate <=> Glycerone phosphate + (S)-Lactaldehyde (R02262, EC 4.1.2.17). Catalysed by L-fuculose-phosphate aldolase: HPOKI898_00865.
  D-Allose 6-phosphate <=> D-Allulose 6-phosphate (R09030, EC 5.3.1.6). Catalysed by ribose 5-phosphate isomerase B: HPOKI898_04145.
  2,3,4,5-Tetrahydrodipicolinate <=> (2S,4S)-4-Hydroxy-2,3,4,5-tetrahydrodipicolinate. 2,3,4,5-Tetrahydrodipicolinate + NAD+ + H2O <=> (2S,4S)-4-Hydroxy-2,3,4,5-tetrahydrodipicolinate + NADH + H+ (R04198, EC 1.17.1.8). Catalysed by 4-hydroxy-tetrahydrodipicolinate reductase: HPOKI898_04495.
  2,3,4,5-Tetrahydrodipicolinate <=> (2S,4S)-4-Hydroxy-2,3,4,5-tetrahydrodipicolinate. 2,3,4,5-Tetrahydrodipicolinate + NADP+ + H2O <=> (2S,4S)-4-Hydroxy-2,3,4,5-tetrahydrodipicolinate + NADPH + H+ (R04199, EC 1.17.1.8). Catalysed by 4-hydroxy-tetrahydrodipicolinate reductase: HPOKI898_04495.
  2,3,4,5-Tetrahydrodipicolinate <=> N-Succinyl-2-L-amino-6-oxoheptanedioate. Succinyl-CoA + 2,3,4,5-Tetrahydrodipicolinate + H2O <=> CoA + N-Succinyl-2-L-amino-6-oxoheptanedioate (R04365, EC 2.3.1.117). Catalysed by 2,3,4,5-tetrahydropyridine-2,6-dicarboxylate N-succinyltransferase: HPOKI898_03885.
  2,4-Diamino-6-nitrotoluene <=> 2,4-Diamino-6-hydroxylaminotoluene (R08034, EC 1.2.7.1). Catalysed by pyruvate ferredoxin oxidoreductase delta subunit: porD.

## Modules complete in this genome
  Pentose phosphate pathway, non-oxidative phase, fructose-6P => ribose-5P (M00007)
  Entner-Doudoroff pathway, glucose-6P => glyceraldehyde-3P + pyruvate (M00008)
  Phosphate acetyltransferase-acetate kinase pathway, acetyl-CoA => acetate (M00579)
